Pathway: 2-Oxocarboxylic acid metabolism - Cryptococcus bacillisporus
KEGG pathway cbas01210
Organism: Cryptococcus bacillisporus (Eukaryotes > Fungi > Basidiomycetes > Tremellomycetes)
Genes are placed on KEGG's reference pathway by orthology. The organism may not use every step.
Class: Pathway map

2-Oxocarboxylic acids, also called 2-oxo acids and alpha-keto acids, are the most elementary set of metabolites that includes pyruvate (2-oxopropanoate), 2-oxobutanoate, oxaloacetate (2-oxosuccinate) and 2-oxoglutarate. This diagram illustrates the architecture of chain extension and modification reaction modules for 2-oxocarboxylic acids. The chain extension module RM001 is a tricarboxylic pathway where acetyl-CoA derived carbon is used to extend the chain length by one. The chain modification modules RM002 (including RM032) and RM033, together with a reductive amination step (RC00006 or RC00036), generate basic and branched-chain amino acids, respectively. The modification module RM030 is used in the biosynthesis of glucosinolates, a class of plant secondary metabolites, for conversion to oxime followed by addition of thio-glucose moiety. Furthermore, the chain extension from 2-oxoadipate to 2-oxosuberate is followed by coenzyme B biosynthesis in methonogenic archaea.

Valine/isoleucine biosynthesis, pyruvate => valine / 2-oxobutanoate => isoleucine (module M00019, complete in this genome):
Step 1: Pyruvate => (S)-2-Acetolactate. (S)-2-Acetolactate + CO2 <=> 2 Pyruvate (R00226, EC 2.2.1.6). Catalysed by acetolactate synthase I/II/III large subunit: I312_102642 (91982689); acetolactate synthase I/III small subunit: I312_106480 (91986523).
Step 2: (S)-2-Acetolactate <=> 3-Hydroxy-3-methyl-2-oxobutanoic acid (R05071, EC 1.1.1.86). Catalysed by ketol-acid reductoisomerase: I312_103928 (91983973).
Step 3: 3-Hydroxy-3-methyl-2-oxobutanoic acid => (R)-2,3-Dihydroxy-3-methylbutanoate. (R)-2,3-Dihydroxy-3-methylbutanoate + NADP+ <=> 3-Hydroxy-3-methyl-2-oxobutanoic acid + NADPH + H+ (R04440, EC 1.1.1.86). Catalysed by ketol-acid reductoisomerase: I312_103928.
- Alternative to steps 2-3: (S)-2-Acetolactate => (R)-2,3-Dihydroxy-3-methylbutanoate. (R)-2,3-Dihydroxy-3-methylbutanoate + NADP+ <=> (S)-2-Acetolactate + NADPH + H+ (R04439, EC 1.1.1.86). Catalysed by ketol-acid reductoisomerase: I312_103928.
Step 4: (R)-2,3-Dihydroxy-3-methylbutanoate => 3-Methyl-2-oxobutanoic acid. (R)-2,3-Dihydroxy-3-methylbutanoate <=> 3-Methyl-2-oxobutanoic acid + H2O (R04441, EC 4.2.1.9). Catalysed by dihydroxy-acid dehydratase: I312_105686 (91985731).
Step 5: 3-Methyl-2-oxobutanoic acid <=> L-Valine. L-Valine + 2-Oxoglutarate <=> 3-Methyl-2-oxobutanoic acid + L-Glutamate (R01214, EC 2.6.1.42). Catalysed by branched-chain amino acid aminotransferase: I312_105865 (91985910), I312_106532 (91986575).
Step 6: New starting compound: 2-Oxobutanoate => (S)-2-Aceto-2-hydroxybutanoate. Pyruvate + 2-Oxobutanoate <=> (S)-2-Aceto-2-hydroxybutanoate + CO2 (R08648, EC 2.2.1.6). Catalysed by acetolactate synthase I/II/III large subunit: I312_102642; acetolactate synthase I/III small subunit: I312_106480.
Step 7: (S)-2-Aceto-2-hydroxybutanoate <=> (R)-3-Hydroxy-3-methyl-2-oxopentanoate (R05069, EC 1.1.1.86). Catalysed by ketol-acid reductoisomerase: I312_103928.
Step 8: (R)-3-Hydroxy-3-methyl-2-oxopentanoate => (R)-2,3-Dihydroxy-3-methylpentanoate. (R)-2,3-Dihydroxy-3-methylpentanoate + NADP+ <=> (R)-3-Hydroxy-3-methyl-2-oxopentanoate + NADPH + H+ (R05068, EC 1.1.1.86). Catalysed by ketol-acid reductoisomerase: I312_103928.
Step 9: (R)-2,3-Dihydroxy-3-methylpentanoate => (S)-3-Methyl-2-oxopentanoic acid. (R)-2,3-Dihydroxy-3-methylpentanoate <=> (S)-3-Methyl-2-oxopentanoic acid + H2O (R05070, EC 4.2.1.9). Catalysed by dihydroxy-acid dehydratase: I312_105686.
Step 10: (S)-3-Methyl-2-oxopentanoic acid <=> L-Isoleucine. L-Isoleucine + 2-Oxoglutarate <=> (S)-3-Methyl-2-oxopentanoic acid + L-Glutamate (R02199, EC 2.6.1.42). Catalysed by branched-chain amino acid aminotransferase: I312_105865, I312_106532.

Citrate cycle, first carbon oxidation, oxaloacetate => 2-oxoglutarate (module M00010, complete in this genome):
Step 1: Oxaloacetate + Acetyl-CoA => Citrate. Citrate + CoA <=> Acetyl-CoA + H2O + Oxaloacetate (R00351, EC 2.3.3.1). Catalysed by citrate synthase: I312_102436 (91982483).
Step 2: Citrate => Isocitrate. Citrate <=> cis-Aconitate + H2O (R01325, EC 4.2.1.3). Catalysed by aconitate hydratase: I312_100407 (91980455), I312_104856 (91984901). Then: Isocitrate <=> cis-Aconitate + H2O (R01900, EC 4.2.1.3). Catalysed by aconitate hydratase: I312_100407, I312_104856. Alternatively: Citrate <=> Isocitrate (R01324, EC 4.2.1.3). Catalysed by aconitate hydratase: I312_100407, I312_104856.
Step 3: Isocitrate => 2-Oxoglutarate. Isocitrate + NADP+ <=> Oxalosuccinate + NADPH + H+ (R01899, EC 1.1.1.42). Catalysed by isocitrate dehydrogenase: I312_101459 (91981507). Then: Oxalosuccinate <=> 2-Oxoglutarate + CO2 (R00268, EC 1.1.1.42). Catalysed by isocitrate dehydrogenase: I312_101459. Alternatively: Isocitrate + NADP+ <=> 2-Oxoglutarate + CO2 + NADPH + H+ (R00267, EC 1.1.1.42). Catalysed by isocitrate dehydrogenase: I312_101459. Alternatively: Isocitrate + NAD+ <=> 2-Oxoglutarate + CO2 + NADH + H+ (R00709, EC 1.1.1.41). Catalysed by isocitrate dehydrogenase (NAD+): I312_101244 (91981292), I312_103440 (91983485).

Ornithine biosynthesis, glutamate => ornithine (module M00028, complete in this genome):
Step 1: L-Glutamate => N-Acetyl-L-glutamate. Acetyl-CoA + L-Glutamate <=> CoA + N-Acetyl-L-glutamate (R00259, EC 2.3.1.1). Catalysed by amino-acid N-acetyltransferase: I312_102130 (91982178).
Step 2: N-Acetyl-L-glutamate => N-Acetyl-L-glutamate 5-phosphate. ATP + N-Acetyl-L-glutamate <=> ADP + N-Acetyl-L-glutamate 5-phosphate (R02649, EC 2.7.2.8). Catalysed by N-acetyl-gamma-glutamyl-phosphate reductase / acetylglutamate kinase: I312_103900 (91983945).
Step 3: N-Acetyl-L-glutamate 5-phosphate => N-Acetyl-L-glutamate 5-semialdehyde. N-Acetyl-L-glutamate 5-semialdehyde + Orthophosphate + NADP+ <=> N-Acetyl-L-glutamate 5-phosphate + NADPH + H+ (R03443, EC 1.2.1.38). Catalysed by N-acetyl-gamma-glutamyl-phosphate reductase / acetylglutamate kinase: I312_103900.
Step 4: N-Acetyl-L-glutamate 5-semialdehyde => N-Acetylornithine. N-Acetylornithine + 2-Oxoglutarate <=> N-Acetyl-L-glutamate 5-semialdehyde + L-Glutamate (R02283, EC 2.6.1.11). Catalysed by acetylornithine aminotransferase: I312_101099 (91981147).
Step 5: N-Acetylornithine => L-Ornithine. Reaction R00669 or R02282. No gene is listed for this step.

Lysine biosynthesis, 2-oxoglutarate => 2-oxoadipate (module M00433, complete in this genome):
Step 1: 2-Oxoglutarate + Acetyl-CoA => (R)-2-Hydroxybutane-1,2,4-tricarboxylate. Acetyl-CoA + H2O + 2-Oxoglutarate <=> (R)-2-Hydroxybutane-1,2,4-tricarboxylate + CoA (R00271, EC 2.3.3.14). Catalysed by homocitrate synthase: I312_100546 (91980594).
Step 2: (R)-2-Hydroxybutane-1,2,4-tricarboxylate => (Z)-But-1-ene-1,2,4-tricarboxylate. (R)-2-Hydroxybutane-1,2,4-tricarboxylate <=> (Z)-But-1-ene-1,2,4-tricarboxylate + H2O (R03444, EC 4.2.1.-). Catalysed by homoaconitase: I312_106034 (91986078).
Step 3: (Z)-But-1-ene-1,2,4-tricarboxylate => Homoisocitrate. Homoisocitrate <=> (Z)-But-1-ene-1,2,4-tricarboxylate + H2O (R04371, EC 4.2.1.36). Catalysed by homoaconitate hydratase: I312_105489 (91985534).
Step 4: Homoisocitrate => 2-Oxoadipate. Homoisocitrate + NAD+ <=> 2-Oxoadipate + CO2 + NADH + H+ (R01934, EC 1.1.1.87). Catalysed by homoisocitrate dehydrogenase: I312_100272 (91980320).

Leucine biosynthesis, 2-oxoisovalerate => 2-oxoisocaproate (module M00432, complete in this genome):
Step 1: 3-Methyl-2-oxobutanoic acid + Acetyl-CoA => alpha-Isopropylmalate. alpha-Isopropylmalate + CoA <=> Acetyl-CoA + 3-Methyl-2-oxobutanoic acid + H2O (R01213, EC 2.3.3.13). Catalysed by 2-isopropylmalate synthase: I312_105685 (91985730).
Step 2: alpha-Isopropylmalate => (2R,3S)-3-Isopropylmalate. alpha-Isopropylmalate <=> 2-Isopropylmaleate + H2O (R03968, EC 4.2.1.33). Catalysed by 3-isopropylmalate dehydratase: I312_102615 (91982662). Then: (2R,3S)-3-Isopropylmalate <=> 2-Isopropylmaleate + H2O (R04001, EC 4.2.1.33). Catalysed by 3-isopropylmalate dehydratase: I312_102615.
Step 3: (2R,3S)-3-Isopropylmalate => 4-Methyl-2-oxopentanoate. (2R,3S)-3-Isopropylmalate + NAD+ <=> (2S)-2-Isopropyl-3-oxosuccinate + NADH + H+ (R04426, EC 1.1.1.85). Catalysed by 3-isopropylmalate dehydrogenase: I312_101274 (91981322). Then: 4-Methyl-2-oxopentanoate + CO2 <=> (2S)-2-Isopropyl-3-oxosuccinate (R01652). Non-enzymatic.

Further reactions:
- D-erythro-3-Methylmalate => 2-Oxobutanoate. 2-Oxobutanoate + CO2 + NADH + H+ <=> D-erythro-3-Methylmalate + NAD+ (R00994, EC 1.1.1.85). Catalysed by 3-isopropylmalate dehydrogenase: I312_101274.
- L-Aspartate => 4-Phospho-L-aspartate. ATP + L-Aspartate <=> ADP + 4-Phospho-L-aspartate (R00480, EC 2.7.2.4). Catalysed by aspartate kinase: I312_103312 (91983357).
- 4-Phospho-L-aspartate => L-Aspartate 4-semialdehyde. L-Aspartate 4-semialdehyde + Orthophosphate + NADP+ <=> 4-Phospho-L-aspartate + NADPH + H+ (R02291, EC 1.2.1.11). Catalysed by aspartate-semialdehyde dehydrogenase: I312_102655 (91982702).
- 2-Oxoglutarate <=> L-Glutamate. L-Alanine + 2-Oxoglutarate <=> Pyruvate + L-Glutamate (R00258, EC 2.6.1.2). Catalysed by alanine transaminase: I312_104847 (91984892).
- Links 2-Oxoglutarate + L-Phenylalanine and L-Glutamate + Phenylpyruvate. L-Phenylalanine + 2-Oxoglutarate <=> Phenylpyruvate + L-Glutamate (R00694, EC 2.6.1.1, 2.6.1.5, 2.6.1.57). Catalysed by aromatic amino acid aminotransferase I / 2-aminoadipate transaminase: I312_101347 (91981395); aspartate aminotransferase, mitochondrial: I312_105943 (91985987), I312_106415 (91986458).
- Links 2-Oxoglutarate + L-Tyrosine and L-Glutamate + 3-(4-Hydroxyphenyl)pyruvate. L-Tyrosine + 2-Oxoglutarate <=> 3-(4-Hydroxyphenyl)pyruvate + L-Glutamate (R00734, EC 2.6.1.1, 2.6.1.5, 2.6.1.57). Catalysed by aromatic amino acid aminotransferase I / 2-aminoadipate transaminase: I312_101347; aspartate aminotransferase, mitochondrial: I312_105943, I312_106415.
- 2-Oxoglutarate => Succinyl-CoA. 2-Oxoglutarate + CoA + NAD+ <=> Succinyl-CoA + CO2 + NADH + H+ (R08549, EC 1.2.1.105). Catalysed by 2-oxoglutarate dehydrogenase E1 component: I312_102895 (91982941); dihydrolipoyl dehydrogenase: I312_103591 (91983636); 2-oxoglutarate dehydrogenase E2 component (dihydrolipoamide succinyltransferase): I312_102971 (91983017).
- Homoisocitrate => Oxaloglutarate. Homoisocitrate + NAD+ <=> Oxaloglutarate + NADH + H+ (R04862, EC 1.1.1.87). Catalysed by homoisocitrate dehydrogenase: I312_100272.
- Oxaloglutarate => 2-Oxoadipate. Oxaloglutarate <=> 2-Oxoadipate + CO2 (R01936, EC 1.1.1.87). Catalysed by homoisocitrate dehydrogenase: I312_100272.
- 2-Oxoadipate => Glutaryl-CoA. 2-Oxoadipate + CoA + NAD+ <=> Glutaryl-CoA + CO2 + NADH + H+ (R01933, EC 1.2.1.-). Catalysed by dihydrolipoyl dehydrogenase: I312_103591; 2-oxoglutarate dehydrogenase E2 component (dihydrolipoamide succinyltransferase): I312_102971.
- 2-Oxoadipate <=> L-2-Aminoadipate. L-2-Aminoadipate + 2-Oxoglutarate <=> 2-Oxoadipate + L-Glutamate (R01939, EC 2.6.1.39). Catalysed by aromatic amino acid aminotransferase I / 2-aminoadipate transaminase: I312_101347.
- Pyruvate => Acetyl-CoA. Pyruvate + CoA + NAD+ <=> Acetyl-CoA + CO2 + NADH + H+ (R00209, EC 1.2.1.104). Catalysed by pyruvate dehydrogenase E1 component subunit alpha: I312_104121 (91984166); pyruvate dehydrogenase E1 component subunit beta: I312_100719 (91980767); dihydrolipoyl dehydrogenase: I312_103591; pyruvate dehydrogenase E2 component (dihydrolipoyllysine-residue acetyltransferase): I312_100426 (91980474).
- 3-Methyl-2-oxobutanoic acid => 2-Methylpropanoyl-CoA. 3-Methyl-2-oxobutanoic acid + CoA + NAD+ <=> 2-Methylpropanoyl-CoA + CO2 + NADH + H+ (R01210, EC 1.2.1.25). Catalysed by 2-oxoisovalerate dehydrogenase E1 component subunit alpha: I312_104437 (91984482); 2-oxoisovalerate dehydrogenase E1 component subunit beta: I312_101328 (91981376); dihydrolipoyl dehydrogenase: I312_103591; 2-oxoisovalerate dehydrogenase E2 component (dihydrolipoyl transacylase): I312_101239 (91981287).
- 2-Oxobutanoate <=> (S)-2-Aminobutanoate. (S)-2-Aminobutanoate + 2-Oxoglutarate <=> 2-Oxobutanoate + L-Glutamate (R10991, EC 2.6.1.42). Catalysed by branched-chain amino acid aminotransferase: I312_105865, I312_106532.
- (S)-3-Methyl-2-oxopentanoic acid => (S)-2-Methylbutanoyl-CoA. (S)-3-Methyl-2-oxopentanoic acid + CoA + NAD+ <=> (S)-2-Methylbutanoyl-CoA + CO2 + NADH + H+ (R03171, EC 1.2.1.25). Catalysed by 2-oxoisovalerate dehydrogenase E1 component subunit alpha: I312_104437; 2-oxoisovalerate dehydrogenase E1 component subunit beta: I312_101328; dihydrolipoyl dehydrogenase: I312_103591; 2-oxoisovalerate dehydrogenase E2 component (dihydrolipoyl transacylase): I312_101239.
- Oxaloacetate <=> L-Aspartate. L-Aspartate + 2-Oxoglutarate <=> Oxaloacetate + L-Glutamate (R00355, EC 2.6.1.1). Catalysed by aspartate aminotransferase, mitochondrial: I312_105943, I312_106415.
- alpha-Isopropylmalate => (2R,3S)-3-Isopropylmalate. (2R,3S)-3-Isopropylmalate <=> alpha-Isopropylmalate (R10170, EC 4.2.1.33). Catalysed by 3-isopropylmalate dehydratase: I312_102615.
- (2R,3S)-3-Isopropylmalate => 4-Methyl-2-oxopentanoate. (2R,3S)-3-Isopropylmalate + NAD+ <=> 4-Methyl-2-oxopentanoate + CO2 + NADH + H+ (R10052, EC 1.1.1.85). Catalysed by 3-isopropylmalate dehydrogenase: I312_101274.
- 4-Methyl-2-oxopentanoate <=> L-Leucine. L-Leucine + 2-Oxoglutarate <=> 4-Methyl-2-oxopentanoate + L-Glutamate (R01090, EC 2.6.1.42). Catalysed by branched-chain amino acid aminotransferase: I312_105865, I312_106532.
- 4-Methyl-2-oxopentanoate => 3-Methylbutanoyl-CoA. 4-Methyl-2-oxopentanoate + CoA + NAD+ <=> 3-Methylbutanoyl-CoA + CO2 + NADH + H+ (R01651, EC 1.2.1.25). Catalysed by 2-oxoisovalerate dehydrogenase E1 component subunit alpha: I312_104437; 2-oxoisovalerate dehydrogenase E1 component subunit beta: I312_101328; dihydrolipoyl dehydrogenase: I312_103591; 2-oxoisovalerate dehydrogenase E2 component (dihydrolipoyl transacylase): I312_101239.
- L-Alanine <=> Pyruvate. L-Alanine + Glyoxylate <=> Pyruvate + Glycine (R00369, EC 2.6.1.44). Catalysed by alanine-glyoxylate transaminase / serine-glyoxylate transaminase / serine-pyruvate transaminase: I312_100703 (91980751).
- Links 2-Oxo-5-methylthiopentanoic acid and Homomethionine. 2-Oxo-5-methylthiopentanoic acid + L-Amino acid <=> Homomethionine + 2-Oxo acid (R08622, EC 2.6.1.-). Catalysed by branched-chain amino acid aminotransferase: I312_105865, I312_106532.
- Links 2-Oxo-6-methylthiohexanoic acid and Dihomomethionine. 2-Oxo-6-methylthiohexanoic acid + L-Amino acid <=> Dihomomethionine + 2-Oxo acid (R08626, EC 2.6.1.-). Catalysed by branched-chain amino acid aminotransferase: I312_105865, I312_106532.

Modules complete in this genome:
- Valine/isoleucine biosynthesis, pyruvate => valine / 2-oxobutanoate => isoleucine (M00019)
- Ornithine biosynthesis, glutamate => ornithine (M00028)
- Citrate cycle, first carbon oxidation, oxaloacetate => 2-oxoglutarate (M00010)
- Citrate cycle, second carbon oxidation, 2-oxoglutarate => oxaloacetate (M00011)
- Lysine biosynthesis, 2-oxoglutarate => 2-oxoadipate (M00433)
- Leucine biosynthesis, 2-oxoisovalerate => 2-oxoisocaproate (M00432)
- Pyruvate oxidation, pyruvate => acetyl-CoA (M00307)
